# Cardiolipin Biosynthesis CL(18:2(9Z,12Z)/20:2(11Z,14Z)/20:4(5Z,8Z,11Z,14Z)/22:6(4Z,7Z,10Z,13Z,16Z,19Z)) (SMP0218058)

Organism: Homo sapiens
Category: Metabolite Pathway / Metabolic

## Description
Cardiolipin (CL) is an important component of the inner mitochondrial membrane where it constitutes about 20% of the total lipid composition. It is essential for the optimal function of numerous enzymes that are involved in mitochondrial energy metabolism (Wikipedia). Cardiolipin biosynthesis occurs mainly in the mitochondria, but there also exists an alternative synthesis route for CDP-diacylglycerol that takes place in the endoplasmic reticulum. This second route may supplement this pathway. All membrane-localized enzymes are coloured dark green in the image. First, dihydroxyacetone phosphate (or glycerone phosphate) from glycolysis is used by the cytosolic enzyme glycerol-3-phosphate dehydrogenase [NAD(+)] to synthesize sn-glycerol 3-phosphate. Second, the mitochondrial outer membrane enzyme glycerol-3-phosphate acyltransferase esterifies an acyl-group to the sn-1 position of sn-glycerol 3-phosphate to form 1-acyl-sn-glycerol 3-phosphate (lysophosphatidic acid or LPA). Third, the enzyme 1-acyl-sn-glycerol-3-phosphate acyltransferase converts LPA into phosphatidic acid (PA or 1,2-diacyl-sn-glycerol 3-phosphate) by esterifying an acyl-group to the sn-2 position of the glycerol backbone. PA is then transferred to the inner mitochondrial membrane to continue cardiolipin synthesis. Fourth, magnesium-dependent phosphatidate cytidylyltransferase catalyzes the conversion of PA into CDP-diacylglycerol. Fifth, CDP-diacylglycerol--glycerol-3-phosphate 3-phosphatidyltransferase synthesizes phosphatidylglycerophosphate (PGP). Sixth, phosphatidylglycerophosphatase and protein-tyrosine phosphatase dephosphorylates PGP to form phosphatidylglycerol (PG). Last, cardiolipin synthase catalyzes the synthesis of cardiolipin by transferring a phosphatidyl group from a second CDP-diacylglycerol to PG. It requires a divalent metal cation cofactor.

## References
PMID 21173190, PMID 18238778, PMID 24549054, PMID 7772607, PMID 14702039, PMID 17974005